Cardiolipin Biosynthesis CL(10:0/a-13:0/14:0/i-21:0) (SMP0179182, PW180874)

Organism: Homo sapiens
Category: Metabolic

Reactions among these elements:
1. Dihydroxyacetone phosphate + NADH => Glycerol 3-phosphate + NAD; enzyme: Glycerol-3-phosphate dehydrogenase [NAD(+)], cytoplasmic (GPD1)
2. Decanoyl-CoA + Glycerol 3-phosphate => Coenzyme A + LysoPA(10:0/0:0); enzyme: Glycerol-3-phosphate acyltransferase (GPAM), glycerol-3-phosphate acyltransferase
3. LysoPA(10:0/0:0) + Anteisotridecanoyl-CoA => Coenzyme A + PA(10:0/a-13:0); enzyme: 1-Acyl-sn-glycerol-3-phosphate acyltransferase epsilon

Proteins:
Glycerol-3-phosphate dehydrogenase [NAD(+)], cytoplasmic (GPD1, P21695); 1-Acyl-sn-glycerol-3-phosphate acyltransferase epsilon (AGPAT5, Q9NUQ2); Phosphatidate cytidylyltransferase 2 (CDS2, O95674); CDP-diacylglycerol--glycerol-3-phosphate 3-phosphatidyltransferase, mitochondrial (PGS1, Q32NB8); Phosphatidylglycerophosphatase and protein-tyrosine phosphatase 1 (PTPMT1, Q8WUK0); Cardiolipin synthase (CRLS1, Q9UJA2); Glycerol-3-phosphate acyltransferase

Genes in the diagram:
GPAM

Metabolites:
Anteisotridecanoyl-CoA; Coenzyme A; Cytidine monophosphate; Cytidine triphosphate; Decanoyl-CoA; Dihydroxyacetone phosphate; Glycerol 3-phosphate; Hydrogen Ion; LysoPA(10:0/0:0); NAD; NADH; PA(10:0/a-13:0); PG(16:0/16:0); Phosphate; Pyrophosphate; Water

Summary:
Cardiolipin (CL) is an important component of the inner mitochondrial membrane where it constitutes about 20% of the total lipid composition. It is essential for the optimal function of numerous enzymes that are involved in mitochondrial energy metabolism (Wikipedia). Cardiolipin biosynthesis occurs mainly in the mitochondria, but there also exists an alternative synthesis route for CDP-diacylglycerol that takes place in the endoplasmic reticulum. This second route may supplement this pathway. All membrane-localized enzymes are coloured dark green in the image. First, dihydroxyacetone phosphate (or glycerone phosphate) from glycolysis is used by the cytosolic enzyme glycerol-3-phosphate dehydrogenase [NAD(+)] to synthesize sn-glycerol 3-phosphate. Second, the mitochondrial outer membrane enzyme glycerol-3-phosphate acyltransferase esterifies an acyl-group to the sn-1 position of sn-glycerol 3-phosphate to form 1-acyl-sn-glycerol 3-phosphate (lysophosphatidic acid or LPA). Third, the enzyme 1-acyl-sn-glycerol-3-phosphate acyltransferase converts LPA into phosphatidic acid (PA or 1,2-diacyl-sn-glycerol 3-phosphate) by esterifying an acyl-group to the sn-2 position of the glycerol backbone. PA is then transferred to the inner mitochondrial membrane to continue cardiolipin synthesis. Fourth, magnesium-dependent phosphatidate cytidylyltransferase catalyzes the conversion of PA into CDP-diacylglycerol. Fifth, CDP-diacylglycerol--glycerol-3-phosphate 3-phosphatidyltransferase synthesizes phosphatidylglycerophosphate (PGP). Sixth, phosphatidylglycerophosphatase and protein-tyrosine phosphatase dephosphorylates PGP to form phosphatidylglycerol (PG). Last, cardiolipin synthase catalyzes the synthesis of cardiolipin by transferring a phosphatidyl group from a second CDP-diacylglycerol to PG. It requires a divalent metal cation cofactor.

References:
PMID 16678169, PMID 21173190, PMID 22409430, PMID 16460752, PMID 24549054, PMID 7772607, PMID 14702039, PMID 17974005